Ascorbate and aldarate metabolism - Arthrobacter alpinus R3.8
KEGG pathway aaq00053
Organism: Arthrobacter alpinus R3.8 (Prokaryotes > Bacteria > Actinomycetota > Arthrobacter)
Genes are placed on KEGG's reference pathway by orthology. The organism may not use every step.
Class: Metabolism > Carbohydrate metabolism

## Reactions
* Ascorbate => L-Ascorbate 6-phosphate. Protein N(pi)-phospho-L-histidine + Ascorbate <=> Protein histidine + L-Ascorbate 6-phosphate (R07671, EC 2.7.1.194). Catalysed by ascorbate PTS system EIIA or EIIAB component: AOC05_00690; ascorbate PTS system EIIB component: AOC05_00685; ascorbate PTS system EIIC component: AOC05_00680.
* L-Galactose => L-Galactono-1,4-lactone. L-Galactose + NAD+ <=> L-Galactono-1,4-lactone + NADH + H+ (R07675, EC 1.1.1.122). Catalysed by D-threo-aldose 1-dehydrogenase: AOC05_18360.
* D-Glucuronolactone <=> D-Glucarate. D-Glucuronolactone + NAD+ + 2 H2O <=> D-Glucarate + NADH + H+ (R02957, EC 1.2.1.3). Catalysed by aldehyde dehydrogenase (NAD+): AOC05_07845, AOC05_00390, AOC05_00435, AOC05_00910, AOC05_01330.
* 2,5-Dioxopentanoate <=> 2-Oxoglutarate. 2,5-Dioxopentanoate + NADP+ + H2O <=> 2-Oxoglutarate + NADPH + H+ (R00264, EC 1.2.1.3). Catalysed by aldehyde dehydrogenase (NAD+): AOC05_07845, AOC05_00390, AOC05_00435, AOC05_00910, AOC05_01330.
